Cysteine and methionine metabolism in Prevotella pallens
Subsystem of 60133.73 (emmamglass/ProbioticsAndWomensHealth), a genome-scale metabolic model of Prevotella pallens. It holds 16 reactions and 20 genes.
The model file names no subsystems; reactions are grouped by the subsystem or pathway that their identifiers have in BiGG, VMH, KEGG or MetaCyc, so a group may be only a fragment of its pathway.
The model names genes by KEGG entries, such as mpl:Mpal_1220. These are probably homologs, not this organism's own genes.

reaction | equation | compartment | EC | gene rule | PMID
Serine Acetyltransferase | Acetyl-CoA + L-Serine <-> CoA + O-Acetyl-L-serine | cytosol | 2.3.1.30 | mpl:Mpal_1220 or pmz:HMPREF0659_A5906 | -
Cysteine Synthase | H2S + O-Acetyl-L-serine -> Acetate + L-Cysteine | cytosol | 2.5.1.47, 2.5.1.65 | pfla:Pflav_073950 | -
L-Cysteine Hydrogen-Sulfide-Lyase (Deaminating; Pyruvate-Forming) | H2O + L-Cysteine -> NH3 + Pyruvate + H+ + H2S | cytosol | 4.1.99.1, 4.4.1.1, 4.4.1.28 | pit:PIN17_A0842 or mja:MJ_1025 | -
L-Cystine L-Cysteine-Lyase (Deaminating) | L-Cystine + H2O <-> Thiocysteine + NH3 + Pyruvate | cytosol | 4.4.1.1, 4.4.1.8 | pit:PIN17_A0842 | -
5'-methylthioadenosine nucleosidase | 5-Methylthioadenosine + H2O <-> 5-Methylthio-D-ribose + Adenine | cytosol | 3.2.2.16, 3.2.2.9 | pit:PIN17_A1912 | -
S-Adenosyl-L-homocysteine homocysteinylribohydrolase | H2O + S-Adenosyl-homocysteine <-> S-Ribosylhomocysteine + Adenine | cytosol | 3.2.2.9 | pit:PIN17_A1912 | -
S-(5-deoxy-D-ribos-5-yl)-L-homocysteine homocysteine-lyase[(4S)-4,5-dihydroxypentan-2,3-dione-forming] | S-Ribosylhomocysteine -> N-(3-Oxododecanoyl)homoserine lactone + Homocysteine | cytosol | 4.4.1.21 | pit:PIN17_A1913 | -
5-Methyltetrahydrofolate:L-homocysteine S-methyltransferase | 5-Methyltetrahydrofolate + Homocysteine <-> L-Methionine + Tetrahydrofolate | cytosol | 2.1.1.13 | daa:AKL17_2636 | -
Methionine Adenosyltransferase | H2O + ATP + L-Methionine -> Phosphate + PPi + S-Adenosyl-L-methionine + H+ | cytosol | 2.5.1.6 | pit:PIN17_A0652 | -
Adenosylmethionine Decarboxylase | S-Adenosyl-L-methionine + H+ -> S-Adenosylmethioninamine + CO2 | cytosol | 4.1.1.50 | bdh:GV66_19160 | -
DNA (cytosine-5-)-methyltransferase | DNA cytosine + S-Adenosyl-L-methionine <-> DNA 5-methylcytosine + S-Adenosyl-homocysteine + H+ | cytosol | 2.1.1.37 | carh:EGY05_11475 or bbd:Belba_2688 or mani:DP067_03585 or gle:CJD39_08640 or ank:AnaeK_3948 or bsa:Bacsa_1577 | -
L-methionine:oxidized-thioredoxin S-oxidoreductase | H2O + L-Methionine + trdox <-> L-Methionine S-oxide + trdrd | cytosol | 1.8.4.13, 1.8.4.14 | pit:PIN17_A0063 | -
L-Methionine methanethiol-lyase (deaminating) | H2O + L-Methionine -> MTTL + NH3 + 2-Oxobutyrate | cytosol | 4.4.1.11 | cbi:CLJ_B0032 | -
Beta-cystathionase | (2R)-2-azaniumyl-4-{[(2R)-2-azaniumyl-2-carboxylatoethyl]sulfanyl}butanoate + H2O -> Homocysteine + NH3 + Pyruvate | cytosol | 4.4.1.8 | pit:PIN17_A0842 | -
(R)-2-hydroxyacid:NAD+ oxidoreductase | (2R)-3-Sulfolactate + NAD <-> 3-Sulfopyruvate + NADH + H+ | cytosol | 1.1.1.272, 1.1.1.337 | pit:PIN17_A0937 | -
L-Serine hydro-lyase (deaminating) | L-Serine <-> Dehydroalanine + H2O | cytosol | 4.3.1.17 | pit:PIN17_0351 | -